The Consensus Genome-Scale Metabolic Model of Kluyveromyces marxianus (LabFisUFV/KmarxianusEthanol): Selenocompound metabolism
Organism: Kluyveromyces marxianus
6 reactions and 7 genes.

1. Selenocystathionine L-homocysteine-lyase (deaminating) (r_0851), EC 4.4.1.8
   H2O + L-selenocystathionine => ammonium + pyruvate + selenohomocysteine  (cytoplasm)
   Genes: STR3

2. 5-methyltetrahydropteroyltri-L-glutamate:L-selenohomocysteine Se-methyltransferase (r_0852), EC 2.1.1.13, 2.1.1.14
   5-methyltetrahydropteroyltri-L-glutamic acid + selenohomocysteine => L-selenomethionine + tetrahydropteroyltri-L-glutamic acid  (cytoplasm)
   Genes: MET6

3. Selenomethionine methanethiol-lyase (deaminating) (r_0849), EC 4.4.1.1, 4.4.1.11
   H2O + L-selenomethionine => 2-oxobutanoate + ammonium + methaneselenol  (cytoplasm)
   Genes: CYS3 or KLMA_80406

4. methaneselenol:NADP+ oxidoreductase (r_0853), EC 1.8.1.9
   2 H+ + methylselenic acid + 2 NADPH <=> 2 H2O + methaneselenol + 2 NADP(+)  (cytoplasm)
   Genes: TRR1

5. Hydrogen selenide:NADP+ oxidoreductase (r_0848), EC 1.8.1.9
   3 H2O + hydrogen selenide + 3 NADP(+) <=> 5 H+ + 3 NADPH + selenite  (cytoplasm)
   Genes: TRR1

6. Selenomethionine:tRNAMet ligase (AMP-forming) (r_0850), EC 6.1.1.10
   ATP + L-selenomethionine + tRNA(Met), cytoplasmic => AMP + diphosphate + Selenomethionyl-tRNA(Met)  (cytoplasm)
   Genes: MES1 or MSM1

Genes: TRR1, CYS3, KLMA_80406, MES1, MSM1, STR3, MET6